Lactobacillus aviarius strain UMNLAv10 (Tjmoutinho/Lactobacillus): Glycerophospholipid metabolism
Organism: Ligilactobacillus aviarius
8 reactions and 7 genes.
The model file names no subsystems; reactions are grouped by the subsystem or pathway that their identifiers have in BiGG, VMH, KEGG or MetaCyc, so a group may be only a fragment of its pathway.

1. sn-Glycero-3-phosphocholine glycerophosphohydrolase (rxn00758_c), EC 3.1.4.2, 3.1.4.46
   H2O + Glycerophosphocholine => H+ + Glycerol-3-phosphate + Choline  (cytosol)
   Genes: 1606__SBML_DOT:SBML_DOT__peg_._744

2. sn-Glycerol-3-phosphate:NADP+ 2-oxidoreductase (rxn00612_c), EC 1.1.1.94
   NADP + Glycerol-3-phosphate <=> NADPH + H+ + Glycerone-phosphate  (cytosol)
   Genes: 1606__SBML_DOT:SBML_DOT__peg_._928 or 1606__SBML_DOT:SBML_DOT__peg_._928

3. sn-Glycerol-3-phosphate:NAD+ 2-oxidoreductase (rxn00611_c), EC 1.1.1.8, 1.1.1.94
   NAD + Glycerol-3-phosphate <=> NADH + H+ + Glycerone-phosphate  (cytosol)
   Genes: 1606__SBML_DOT:SBML_DOT__peg_._928 or 1606__SBML_DOT:SBML_DOT__peg_._928

4. sn-Glycero-3-phosphoethanolamine glycerophosphohydrolase (rxn01073_c), EC 3.1.4.2, 3.1.4.46
   H2O + Glycerophosphoethanolamine <=> H+ + Glycerol-3-phosphate + Aminoethanol  (cytosol)
   Genes: 1606__SBML_DOT:SBML_DOT__peg_._744

5. CTP:sn-glycerol-3-phosphate cytidylyltransferase (rxn00621_c), EC 2.7.7.39
   CTP + Glycerol-3-phosphate <=> PPi + CDPglycerol  (cytosol)
   Genes: 1606__SBML_DOT:SBML_DOT__peg_._1225 or 1606__SBML_DOT:SBML_DOT__peg_._368

6. ethanolamine ammonia-lyase (acetaldehyde-forming) (rxn00539_c), EC 4.3.1.7
   Aminoethanol <=> NH3 + Acetaldehyde  (cytosol)
   Genes: 1606__SBML_DOT:SBML_DOT__peg_._26

7. ATP:choline phosphotransferase (rxn00751_c), EC 2.7.1.32
   ATP + Choline <=> ADP + H+ + Phosphocholine  (cytosol)
   Genes: 1606__SBML_DOT:SBML_DOT__peg_._883

8. CTP:ethanolamine-phosphate cytidylyltransferase (rxn01479_c), EC 2.7.7.14
   CTP + Phosphoethanolamine <=> PPi + CDPethanolamine  (cytosol)
   Genes: 1606__SBML_DOT:SBML_DOT__peg_._1412